# O-Antigen nucleotide sugar biosynthesis - Moraxella catarrhalis 25240
KEGG pathway mcs00541
Organism: Moraxella catarrhalis 25240 (Prokaryotes > Bacteria > other Gammaproteobacteria > Moraxella)
Derived from the reference map by orthology, which does not show that the pathway is active here.
Class: Metabolism > Glycan biosynthesis and metabolism

CMP-KDO biosynthesis, ribulose-5P => CMP-KDO (module M00063, complete in this genome)
1. D-Ribulose 5-phosphate <=> D-Arabinose 5-phosphate. D-Arabinose 5-phosphate <=> D-Ribulose 5-phosphate (R01530, EC 5.3.1.13). Catalysed by arabinose-5-phosphate isomerase: DR90_971.
2. D-Arabinose 5-phosphate => 3-Deoxy-D-manno-octulosonate 8-phosphate. 3-Deoxy-D-manno-octulosonate 8-phosphate + Orthophosphate <=> Phosphoenolpyruvate + D-Arabinose 5-phosphate + H2O (R03254, EC 2.5.1.55). Catalysed by 2-dehydro-3-deoxyphosphooctonate aldolase (KDO 8-P synthase): kdsA (DR90_602).
3. 3-Deoxy-D-manno-octulosonate 8-phosphate => 3-Deoxy-D-manno-octulosonate. 3-Deoxy-D-manno-octulosonate 8-phosphate + H2O <=> 3-Deoxy-D-manno-octulosonate + Orthophosphate (R03350, EC 3.1.3.45). Catalysed by 3-deoxy-D-manno-octulosonate 8-phosphate phosphatase (KDO 8-P phosphatase): DR90_970.
4. 3-Deoxy-D-manno-octulosonate => CMP-3-deoxy-D-manno-octulosonate. CTP + 3-Deoxy-D-manno-octulosonate <=> Diphosphate + CMP-3-deoxy-D-manno-octulosonate (R03351, EC 2.7.7.38). Catalysed by 3-deoxy-manno-octulosonate cytidylyltransferase (CMP-KDO synthetase): kdsB (DR90_1055).

Further reactions
- UDP-glucose => UDP-glucuronate. UDP-glucose + H2O + 2 NAD+ <=> UDP-glucuronate + 2 NADH + 2 H+ (R00286, EC 1.1.1.22). Catalysed by UDPglucose 6-dehydrogenase: DR90_162.
- D-Glucose 1-phosphate <=> UDP-glucose. UTP + D-Glucose 1-phosphate <=> Diphosphate + UDP-glucose (R00289, EC 2.7.7.9). Catalysed by UTP--glucose-1-phosphate uridylyltransferase: galU (DR90_160).
- N-Acetyl-alpha-D-glucosamine 1-phosphate => UDP-N-acetyl-alpha-D-glucosamine. UTP + N-Acetyl-alpha-D-glucosamine 1-phosphate <=> Diphosphate + UDP-N-acetyl-alpha-D-glucosamine (R00416, EC 2.7.7.23). Catalysed by bifunctional UDP-N-acetylglucosamine pyrophosphorylase / glucosamine-1-phosphate N-acetyltransferase: glmU (DR90_265).

Modules complete in this genome
- CMP-KDO biosynthesis, ribulose-5P => CMP-KDO (M00063)
